Phosphatidylcholine Biosynthesis PC(18:1(9Z)/18:1(9Z)) (SMP0063841, PW064849)

Organism: Arabidopsis thaliana
Category: Metabolite Pathway / Metabolic

Description:
Phosphatidylcholines (PC) are a class of phospholipids that incorporate a phosphocholine headgroup into a diacylglycerol backbone. They are the most abundant phospholipid in eukaryotic cell membranes and has both structural and signalling roles. In eukaryotes, there exist two phosphatidylcholine biosynthesis pathways: the Kennedy pathway and the methylation pathway. The Kennedy pathway begins with the direct phosphorylation of free choline into phosphocholine followed by conversion into CDP-choline and subsequently phosphatidylcholine. It is the major synthesis route in animals. The methylation pathway involves the 3 successive methylations of phosphoethanolamine to form phosphocholine which is then funnelled into the Kennedy pathway to make phosphatidylcholine. In plants, phosphatidylcholine biosynthesis is implemented using a mix between the two pathways. An alternative of the methylation pathway uses phosphatidylethanolamine as a starting compound, but no enzyme has been found in Arabidopsis to catalyze the first methylation to form phosphatidyl-N-methylethanolamine. Many enzymes involved in this pathway are localized to the cell membrane but are not drawn as such for clarity. Instead, they are indicated with a dark green colour and appear to be free floating in the cytosol. The first reaction of the Kennedy pathway involves the membrane-localized enzyme choline/ethanolamine kinase catalyzing the conversion of choline into phosphocholine. Second, choline-phosphate cytidylyltransferase catalyzes the conversion of phosphocholine to CDP-choline. Last, choline/ethanolaminephosphotransferase, localized to the cell membrane, catalyzes phosphatidylcholine biosynthesis from CDP-choline. It requires either magnesium or manganese ions as cofactors. Note that phosphatidylcholine can be converted to either phosphocholine by a non-specific phospholipase or converted to choline by phospholipase D. Phosphocholine can also be converted to choline via phosphoethanolamine/phosphocholine phosphatase. The methylation pathway begins with serine decarboxylase catalyzing the biosynthesis of ethanolamine from serine. It requires pyridoxal 5'-phosphate as a cofactor. Next, choline/ethanolamine kinase, localized to the cell membrane, catalyzes the conversion of ethanolamine to phosphoethanolamine. Phosphoethanolamine N-methyltransferase (PEAMT), located in the cytosol, then catalyzes three sequential N-methylation steps to convert phosphoethanolamine to phosphocholine. PEAMT uses S-adenosyl-L-methionine as a methyl donor. Phosphocholine then enters the Kennedy pathway. Alternatively, in a subpathway parallel to the Kennedy pathway, phosphoethanolamine can be converted into phosphatidylethanolamine. Phosphatidylethanolamine is also synthesized from phosphatidylserine in the endoplasmic reticulum by phosphatidylserine decarboxylase. Note that phosphatidylethanolamine can be converted to either phosphoethanolamine by a non-specific phospholipase or converted to ethanolamine by phospholipase D. The two methylated intermediates N-methylethanolamine phosphate and N-dimethylethanolamine phosphate can also undergo reactions parallel to the Kennedy pathway to form the methylated intermediates of phosphatidylethanolamine (otherwise catalyzed by phosphatidyl-N-methylethanolamine N-methyltransferase, localized to the endoplasmic reticulum membrane, to form phosphatidylcholine).

Proteins:
choline-phosphate cytidylyltransferase 1 (CCT1, Q9ZV56); choline/ethanolamine kinase (CK1, Q9M9H6); serine decarboxylase (EMB1075, Q9MA74); phosphoethanolamine/phosphocholine phosphatase (PEPC1, Q9FZ62); phosphoethanolamine N-methyltransferase 1 (XPL1, Q9FR44); phospholipase D alpha (PLDALPHA1, Q38882); phosphatidyl-N-methylethanolamine N-methyltransferase (PLMT, Q9SAH5); phosphatidylserine decarboxylase proenzyme 3 (PSD3, A4GNA8); non-specific phospholipase C4 (NPC4, Q9SRQ7); choline/ethanolaminephosphotransferase 1 (AAPT1, O82567); ethanolamine-phosphate cytidylyltransferase (PECT1, Q9ZVI9)

Metabolites:
Adenosine diphosphate; Adenosine triphosphate; CDP-Choline; CDP-Ethanolamine; CDP-N-dimethylethanolamine; CDP-N-methylethanolamine; Carbon dioxide; Choline; Cytidine monophosphate; Cytidine triphosphate; DG(18:1(9Z)/18:1(9Z)/0:0); Ethanolamine; Hydrogen Ion; L-Serine; N-dimethylethanolamine phosphate; N-methylethanolamine phosphate; O-Phosphoethanolamine; PA(18:1(9Z)/18:1(9Z)); PC(18:1(9Z)/18:1(9Z)); PE(18:1(9Z)/18:1(9Z)); PE-NMe(18:1(9Z)/18:1(9Z)); PE-NMe2(18:1(9Z)/18:1(9Z)); PS(18:1(9Z)/18:1(9Z)); Phosphorylcholine; Pyrophosphate; S-Adenosylhomocysteine; S-Adenosylmethionine; Water

Steps:
1. Hydrogen Ion + L-Serine => Ethanolamine + Carbon dioxide; enzyme: serine decarboxylase (EMB1075); EC 4.1.1.-
2. Ethanolamine + Adenosine triphosphate => Adenosine diphosphate + Hydrogen Ion + O-Phosphoethanolamine; enzyme: choline/ethanolamine kinase (CK1); EC 2.7.1.82
3. O-Phosphoethanolamine + S-Adenosylmethionine => S-Adenosylhomocysteine + Hydrogen Ion + N-methylethanolamine phosphate; enzyme: phosphoethanolamine N-methyltransferase 1 (XPL1); EC 2.1.1.103
4. N-methylethanolamine phosphate + S-Adenosylmethionine => S-Adenosylhomocysteine + Hydrogen Ion + N-dimethylethanolamine phosphate; enzyme: phosphoethanolamine N-methyltransferase 1 (XPL1); EC 2.1.1.103
5. N-dimethylethanolamine phosphate + S-Adenosylmethionine => S-Adenosylhomocysteine + Hydrogen Ion + Phosphorylcholine; enzyme: phosphoethanolamine N-methyltransferase 1 (XPL1)
6. Water + Phosphorylcholine => Choline + Pyrophosphate; enzyme: phosphoethanolamine/phosphocholine phosphatase (PEPC1); EC 3.1.3.75
7. Choline + Adenosine triphosphate => Adenosine diphosphate + Phosphorylcholine; enzyme: choline/ethanolamine kinase (CK1)
8. Cytidine triphosphate + Phosphorylcholine => CDP-Choline + Pyrophosphate; enzyme: choline-phosphate cytidylyltransferase 1 (CCT1); EC 2.7.7.15
9. Cytidine triphosphate + Hydrogen Ion + N-dimethylethanolamine phosphate => CDP-N-dimethylethanolamine + Pyrophosphate; enzyme: choline-phosphate cytidylyltransferase 1 (CCT1); EC 2.7.7.-
10. Cytidine triphosphate + Hydrogen Ion + N-methylethanolamine phosphate => CDP-N-methylethanolamine + Pyrophosphate; enzyme: choline-phosphate cytidylyltransferase 1 (CCT1); EC 2.7.7.57
11. Cytidine triphosphate + O-Phosphoethanolamine => CDP-Ethanolamine + Pyrophosphate; enzyme: ethanolamine-phosphate cytidylyltransferase (PECT1); EC 2.7.7.14
12. PS(18:1(9Z)/18:1(9Z)) => Carbon dioxide + PE(18:1(9Z)/18:1(9Z)); enzyme: phosphatidylserine decarboxylase proenzyme 3 (PSD3)
13. Transport: PE(18:1(9Z)/18:1(9Z)) [Endoplasmic Reticulum] => PE(18:1(9Z)/18:1(9Z)) [Cytoplasm]
14. Water + PE(18:1(9Z)/18:1(9Z)) => DG(18:1(9Z)/18:1(9Z)/0:0) + O-Phosphoethanolamine; enzyme: non-specific phospholipase C4 (NPC4)
15. DG(18:1(9Z)/18:1(9Z)/0:0) + CDP-N-dimethylethanolamine => Cytidine monophosphate + Hydrogen Ion + PE-NMe2(18:1(9Z)/18:1(9Z)); enzyme: choline/ethanolaminephosphotransferase 1 (AAPT1); EC 2.7.8.-
16. Transport: PE-NMe2(18:1(9Z)/18:1(9Z)) [Cytoplasm] => PE-NMe2(18:1(9Z)/18:1(9Z)) [Endoplasmic Reticulum]
17. PE-NMe2(18:1(9Z)/18:1(9Z)) + S-Adenosylmethionine => S-Adenosylhomocysteine + PC(18:1(9Z)/18:1(9Z)); enzyme: phosphatidyl-N-methylethanolamine N-methyltransferase (PLMT)
18. Transport: PC(18:1(9Z)/18:1(9Z)) [Endoplasmic Reticulum] => PC(18:1(9Z)/18:1(9Z)) [Cytoplasm]
19. Water + PC(18:1(9Z)/18:1(9Z)) => DG(18:1(9Z)/18:1(9Z)/0:0) + Phosphorylcholine; enzyme: non-specific phospholipase C4 (NPC4)
20. DG(18:1(9Z)/18:1(9Z)/0:0) + CDP-Choline => Cytidine monophosphate + Hydrogen Ion + PC(18:1(9Z)/18:1(9Z)); enzyme: choline/ethanolaminephosphotransferase 1 (AAPT1); EC 2.7.8.2
21. Water + PC(18:1(9Z)/18:1(9Z)) => Hydrogen Ion + Choline + PA(18:1(9Z)/18:1(9Z)); enzyme: phospholipase D alpha (PLDALPHA1)
22. DG(18:1(9Z)/18:1(9Z)/0:0) + CDP-N-methylethanolamine => Cytidine monophosphate + Hydrogen Ion + PE-NMe(18:1(9Z)/18:1(9Z)); enzyme: choline/ethanolaminephosphotransferase 1 (AAPT1); EC 2.7.8.-
23. Transport: PE-NMe(18:1(9Z)/18:1(9Z)) [Cytoplasm] => PE-NMe(18:1(9Z)/18:1(9Z)) [Endoplasmic Reticulum]
24. PE-NMe(18:1(9Z)/18:1(9Z)) + S-Adenosylmethionine => S-Adenosylhomocysteine + PE-NMe2(18:1(9Z)/18:1(9Z)); enzyme: phosphatidyl-N-methylethanolamine N-methyltransferase (PLMT)
25. DG(18:1(9Z)/18:1(9Z)/0:0) + CDP-Ethanolamine => Cytidine monophosphate + PE(18:1(9Z)/18:1(9Z)); enzyme: choline/ethanolaminephosphotransferase 1 (AAPT1)
26. Water + PE(18:1(9Z)/18:1(9Z)) => Ethanolamine + PA(18:1(9Z)/18:1(9Z)); enzyme: phospholipase D alpha (PLDALPHA1)

References:
PMID 25966764, PMID 22024570, PMID 22791820, PMID 17189343, PMID 22303259, PMID 15147879, PMID 11461929, PMID 23995083